One subsystem of Model Exported from COBRA Toolbox (emilpaulitz/PCM), a genome-scale metabolic model of an organism or community that the file does not name: 52 reactions and 24 genes.

1. sucrose 6-phosphate fructohydrolase
   H2O, water + Sucrose 6-phosphate => D-Glucose 6-phosphate + D-Fructose  (chloroplast)
   Genes: ATSus_1_5G29230
   Note: Imported from aragem model, gpr from Uniprot

2. D-glucose-6-phosphate aldose-ketose-isomerase, EC 5.3.1.9
   D-Glucose 6-phosphate => D-Fructose 6-phosphate  (chloroplast)
   Genes: ATSus_1_4G31720

3. UDP-glucose:D-fructose-6-phosphate 2-alpha-D-glucosyltransferase
   UDP-Glucose + D-Fructose 6-phosphate => Uridine diphosphate + H+, proton + Sucrose 6'-phosphate  (chloroplast)
   Note: Evidence and GPR from Uniprot or BRENDA

4. G1P adenylyltransferase, EC 2.7.7.27
   Adenosine 5-triphosphate + H+, proton + Glucose 1-phosphate => Diphosphate, Pyrophosphate + ADP-Glucose  (chloroplast)
   Genes: ATSus_1_1G14450 and ATSus_1_2G21360

5. UDPG pyrophosphorylase (reversible), EC 2.7.7.9
   Diphosphate, Pyrophosphate + UDP-Glucose => Uridine triphosphate + H+, proton + Glucose 1-phosphate  (chloroplast)
   Genes: ATSus_1_3G51690

6. UDPG pyrophosphorylase, EC 2.7.7.9
   Uridine triphosphate + H+, proton + Glucose 1-phosphate => Diphosphate, Pyrophosphate + UDP-Glucose  (chloroplast)
   Genes: ATSus_1_3G51690

7. UDP-glucose:glycogen 4-alpha-D-glucosyltransferase, EC 2.4.1.242
   UDP-Glucose + Starch, X+1 glucose units => Uridine diphosphate + H+, proton + Starch, X+2 glucose units  (chloroplast)
   Genes: ATSus_1_1G39360

8. G1P adenylyltransferase, EC 2.7.7.27
   Adenosine 5-triphosphate + H+, proton + Glucose 1-phosphate => Diphosphate, Pyrophosphate + ADP-Glucose  (chloroplast)
   Genes: ATSus_1_1G14450 and ATSus_1_5G26780

9. ADP-glucose glucose-1-phosphohydrolase
   H2O, water + ADP-Glucose => Adenosine 5-monophosphate + 2 H+, proton + Glucose 1-phosphate  (chloroplast)
   Genes: ATSus_1_4G19090
   Note: Imported from aragem model, gpr from Uniprot

10. G1P adenylyltransferase, EC 2.7.7.27
   Adenosine 5-triphosphate + H+, proton + Glucose 1-phosphate => Diphosphate, Pyrophosphate + ADP-Glucose  (chloroplast)
   Genes: ATSus_1_2G21360 and ATSus_1_5G47340

11. starch synthase, EC 2.4.1.21
   H2O, water + ADP-Glucose => Adenosine 5-diphosphate + H+, proton + Starch, X+1 glucose units  (chloroplast)
   Genes: ATSus_1_3G10200

12. G1P adenylyltransferase, EC 2.7.7.27
   Adenosine 5-triphosphate + H+, proton + Glucose 1-phosphate => Diphosphate, Pyrophosphate + ADP-Glucose  (chloroplast)
   Genes: ATSus_1_5G26780 and ATSus_1_5G47340

13. starch synthase, EC 2.4.1.21
   H2O, water + ADP-Glucose => Adenosine 5-diphosphate + H+, proton + Starch, X+1 glucose units  (chloroplast)
   Genes: ATSus_1_4G25500

14. G1P adenylyltransferase, EC 2.7.7.27
   Adenosine 5-triphosphate + H+, proton + Glucose 1-phosphate => Diphosphate, Pyrophosphate + ADP-Glucose  (chloroplast)
   Genes: ATSus_1_1G14450 and At1g27680

15. starch synthase, EC 2.4.1.21
   H2O, water + ADP-Glucose => Adenosine 5-diphosphate + H+, proton + Starch, X+1 glucose units  (chloroplast)
   Genes: ATSus_1_5G31030

16. G1P adenylyltransferase, EC 2.7.7.27
   Adenosine 5-triphosphate + H+, proton + Glucose 1-phosphate => Diphosphate, Pyrophosphate + ADP-Glucose  (chloroplast)
   Genes: ATSus_1_5G47340 and At1g27680

17. starch synthase, EC 2.4.1.21
   ADP-Glucose + Starch, X+1 glucose units => Adenosine 5-diphosphate + H+, proton + Starch, X+2 glucose units  (chloroplast)
   Genes: ATSus_1_3G10200

18. ATP:D-fructose 6-phosphotransferase
   Adenosine 5-triphosphate + H+, proton + D-Fructose => Adenosine 5-diphosphate + D-Fructose 6-phosphate  (chloroplast)
   Genes: ATSus_1_1G58850

19. D-glucose-6-phosphate aldose-ketose-isomerase (reversible), EC 5.3.1.9
   D-Fructose 6-phosphate => D-Glucose 6-phosphate  (chloroplast)
   Genes: ATSus_1_4G31720

20. alpha-D-glucose 1,6-phosphomutase (reversible), EC 5.4.2.2
   D-Glucose 6-phosphate => 2 H+, proton + Glucose 1-phosphate  (chloroplast)
   Genes: ATSus_1_5G50630

21. alpha-D-glucose 1,6-phosphomutase, EC 5.4.2.2
   2 H+, proton + Glucose 1-phosphate => D-Glucose 6-phosphate  (chloroplast)
   Genes: ATSus_1_5G50630

22. Phosphoglucomutase (reversible), EC 5.4.2.2
   Glucose 1-phosphate => beta-D-glucose 6-phosphate  (chloroplast)
   Genes: ATSus_1_5G50630

23. Phosphoglucomutase, EC 5.4.2.2
   beta-D-glucose 6-phosphate => Glucose 1-phosphate  (chloroplast)
   Genes: ATSus_1_5G50630

24. 1,4-alpha-D-Glucan:orthophosphate alpha-D-glucosyltransferase (reversible), EC 3.2.1.1, 2.4.1.1
   Glucose 1-phosphate + Starch, X+2 glucose units => Orthophosphate + Starch, X+3 glucose units  (chloroplast)
   Genes: ATSus_1_1G62000

25. disproportionating enzyme, EC 2.4.1.25
   2 Starch, X+3 glucose units => Glucose + Starch, X+5 glucose units  (chloroplast)
   Genes: ATSus_1_5G63390

26. amylase, EC 3.2.1.1, 3.2.1.2
   H2O, water + Starch, X+5 glucose units => Maltose + Starch, X+3 glucose units  (chloroplast)
   Genes: ATSus_1_1G62000 and ATSus_1_3G33110

27. disproportionating enzyme, EC 2.4.1.25
   Maltose + Starch, X+1 glucose units => Glucose + Starch, X+2 glucose units  (chloroplast)
   Genes: ATSus_1_5G63390

28. disproportionating enzyme, EC 2.4.1.25
   Maltose + Starch, X+2 glucose units => Glucose + Starch, X+3 glucose units  (chloroplast)
   Genes: ATSus_1_5G63390

29. 1,4-alpha-D-Glucan:orthophosphate alpha-D-glucosyltransferase, EC 3.2.1.1, 2.4.1.1
   Orthophosphate + Starch, X+3 glucose units => Glucose 1-phosphate + Starch, X+2 glucose units  (chloroplast)
   Genes: ATSus_1_1G62000

30. UDP-glucose:glycogen 4-alpha-D-glucosyltransferase, EC 2.4.1.242
   UDP-Glucose + Starch, X+2 glucose units => Uridine diphosphate + H+, proton + Starch, X+3 glucose units  (chloroplast)
   Genes: ATSus_1_1G39360

31. NDP-glucose:1,4-alpha-D-glucan 4-alpha-D-glucosyltransferase (reversible), EC 2.4.1.242
   NDP + Starch, X+3 glucose units => NDP-glucose + Starch, X+2 glucose units  (chloroplast)
   Genes: ATSus_1_1G39360

32. NDP-glucose:1,4-alpha-D-glucan 4-alpha-D-glucosyltransferase, EC 2.4.1.242
   NDP-glucose + Starch, X+1 glucose units => NDP + Starch, X+2 glucose units  (chloroplast)
   Genes: ATSus_1_1G39360

33. NDP-glucose:1,4-alpha-D-glucan 4-alpha-D-glucosyltransferase (reversible), EC 2.4.1.242
   NDP + Starch, X+2 glucose units => NDP-glucose + Starch, X+1 glucose units  (chloroplast)
   Genes: ATSus_1_1G39360

34. NDP-glucose:1,4-alpha-D-glucan 4-alpha-D-glucosyltransferase, EC 2.4.1.242
   NDP-glucose + Starch, X+2 glucose units => NDP + Starch, X+3 glucose units  (chloroplast)
   Genes: ATSus_1_1G39360

35. amylase, EC 3.2.1.1, 3.2.1.2
   H2O, water + Starch, X+3 glucose units => Maltose + Starch, X+1 glucose units  (chloroplast)
   Genes: ATSus_1_1G62000 and ATSus_1_3G33110

36. starch synthase, EC 2.4.1.21
   ADP-Glucose + Starch, X+1 glucose units => Adenosine 5-diphosphate + H+, proton + Starch, X+2 glucose units  (chloroplast)
   Genes: ATSus_1_4G25500

37. (starch) phosphorylase, EC 3.2.1.1, 2.4.1.1
   Orthophosphate + Starch, X+2 glucose units => Glucose 1-phosphate + Starch, X+1 glucose units  (chloroplast)
   Genes: ATSus_1_1G62000 and At3g46970

38. starch synthase, EC 2.4.1.21
   ADP-Glucose + Starch, X+1 glucose units => Adenosine 5-diphosphate + H+, proton + Starch, X+2 glucose units  (chloroplast)
   Genes: ATSus_1_5G31030

39. starch synthase, EC 2.4.1.21
   ADP-Glucose + Starch, X+2 glucose units => Adenosine 5-diphosphate + H+, proton + Starch, X+3 glucose units  (chloroplast)
   Genes: ATSus_1_3G10200

40. amylase, EC 3.2.1.1, 3.2.1.2
   H2O, water + Starch, X+3 glucose units => Maltose + Starch, X+1 glucose units  (chloroplast)
   Genes: ATSus_1_1G62000 and ATSus_1_4G10660

41. amylase, EC 3.2.1.1, 3.2.1.2
   H2O, water + Starch, X+3 glucose units => Maltose + Starch, X+1 glucose units  (chloroplast)
   Genes: ATSus_1_1G62000 and At2g32290

42. amylase, EC 3.2.1.1, 3.2.1.2
   H2O, water + Starch, X+3 glucose units => Maltose + Starch, X+1 glucose units  (chloroplast)
   Genes: ATSus_1_1G62000 and At4g15210

43. amylase, EC 3.2.1.1, 3.2.1.2
   H2O, water + Starch, X+3 glucose units => Maltose + Starch, X+1 glucose units  (chloroplast)
   Genes: ATSus_1_1G62000 and At4g17090

44. amylase, EC 3.2.1.1, 3.2.1.2
   H2O, water + Starch, X+3 glucose units => Maltose + Starch, X+1 glucose units  (chloroplast)
   Genes: ATSus_1_1G62000 and At5g18670

45. starch synthase, EC 2.4.1.21
   ADP-Glucose + Starch, X+2 glucose units => Adenosine 5-diphosphate + H+, proton + Starch, X+3 glucose units  (chloroplast)
   Genes: ATSus_1_4G25500

46. starch synthase, EC 2.4.1.21
   ADP-Glucose + Starch, X+2 glucose units => Adenosine 5-diphosphate + H+, proton + Starch, X+3 glucose units  (chloroplast)
   Genes: ATSus_1_5G31030

47. amylase, EC 3.2.1.1, 3.2.1.2
   H2O, water + Starch, X+5 glucose units => Maltose + Starch, X+3 glucose units  (chloroplast)
   Genes: ATSus_1_1G62000 and ATSus_1_4G10660

48. amylase, EC 3.2.1.1, 3.2.1.2
   H2O, water + Starch, X+5 glucose units => Maltose + Starch, X+3 glucose units  (chloroplast)
   Genes: ATSus_1_1G62000 and At2g32290

49. amylase, EC 3.2.1.1, 3.2.1.2
   H2O, water + Starch, X+5 glucose units => Maltose + Starch, X+3 glucose units  (chloroplast)
   Genes: ATSus_1_1G62000 and At4g15210

50. amylase, EC 3.2.1.1, 3.2.1.2
   H2O, water + Starch, X+5 glucose units => Maltose + Starch, X+3 glucose units  (chloroplast)
   Genes: ATSus_1_1G62000 and At4g17090

51. amylase, EC 3.2.1.1, 3.2.1.2
   H2O, water + Starch, X+5 glucose units => Maltose + Starch, X+3 glucose units  (chloroplast)
   Genes: ATSus_1_1G62000 and At5g18670

52. sucrose-6F-phosphate phosphohydrolase
   H2O, water + Sucrose 6'-phosphate => Orthophosphate + 2 H+, proton + Sucrose  (chloroplast)
   Note: Evidence and GPR from Uniprot or BRENDA

Subsystem: Starch and sucrose metabolism